Transport, extracellular in Rhizobium leguminosarum bv trifolii WSM1689
Subsystem of EMBL GEMs Rhizobium leguminosarum bv trifolii WSM1689, a genome-scale metabolic model of Rhizobium leguminosarum bv trifolii WSM1689. It holds 30 reactions and 25 genes.
The model file names no subsystems; reactions are grouped by the subsystem or pathway that their identifiers have in BiGG, VMH, KEGG or MetaCyc, so a group may be only a fragment of its pathway.

1. Acetoacetate transport via proton symport
   Acetoacetate [extracellular space] + H+ [extracellular space] ⇌ Acetoacetate [cytosol] + H+ [cytosol]

2. Acetaldehyde reversible transport
   Acetaldehyde [extracellular space] ⇌ Acetaldehyde [cytosol]
   Genes: none (spontaneous)

3. N-acetylneuraminate proton symport
   N-Acetylneuraminate [extracellular space] + H+ [extracellular space] → N-Acetylneuraminate [cytosol] + H+ [cytosol]
   Genes: WP_025397336.1

4. 2 oxoglutarate reversible transport via symport
   2-Oxoglutarate [extracellular space] + H+ [extracellular space] ⇌ 2-Oxoglutarate [cytosol] + H+ [cytosol]
   Genes: WP_025397336.1

5. Aspartate transport via proton symport (2 H)
   L-Aspartate [extracellular space] + 2 H+ [extracellular space] → L-Aspartate [cytosol] + 2 H+ [cytosol]
   Genes: WP_025395418.1

6. Butyrate transport via proton symport, reversible
   Butyrate (n-C4:0) [extracellular space] + H+ [extracellular space] ⇌ Butyrate (n-C4:0) [cytosol] + H+ [cytosol]

7. Benzoate transport (diffusion)
   Benzoate [extracellular space] ⇌ Benzoate [cytosol]
   Genes: none (spontaneous)

8. CO2 transporter via diffusion
   CO2 [extracellular space] ⇌ CO2 [cytosol]
   Genes: none (spontaneous)

9. D lactate transport via proton symport
   H+ [extracellular space] + D-Lactate [extracellular space] ⇌ H+ [cytosol] + D-Lactate [cytosol]

10. Deoxyribose transport via ABC system
   ATP [cytosol] + H2O [cytosol] + Deoxyribose [extracellular space] → ADP [cytosol] + H+ [cytosol] + Phosphate [cytosol] + Deoxyribose [cytosol]
   Genes: WP_003540275.1 and WP_025392985.1 and WP_025396439.1 and WP_025396967.1

11. Ethanolamine transport via diffusion  extracellular
   Ethanolamine [extracellular space] ⇌ Ethanolamine [cytosol]

12. L-fucose transport via proton symport
   L-Fucose [extracellular space] + H+ [extracellular space] ⇌ L-Fucose [cytosol] + H+ [cytosol]

13. Fumarate transport via proton symport (2 H)
   Fumarate [extracellular space] + 2 H+ [extracellular space] → Fumarate [cytosol] + 2 H+ [cytosol]
   Genes: WP_025395418.1

14. H2O transport via diffusion
   H2O [extracellular space] ⇌ H2O [cytosol]
   Genes: WP_025395311.1 (can also be spontaneous)

15. H2St
   Hydrogen sulfide [extracellular space] ⇌ Hydrogen sulfide [cytosol]
   Genes: none (spontaneous)

16. Potassium reversible transport  via proton symport
   H+ [extracellular space] + Potassium [extracellular space] → H+ [cytosol] + Potassium [cytosol]
   Genes: WP_025393627.1

17. L lactate reversible transport via proton symport
   H+ [extracellular space] + L-Lactate [extracellular space] ⇌ H+ [cytosol] + L-Lactate [cytosol]
   Genes: WP_025395005.1

18. L lysine reversible transport via proton symport
   H+ [extracellular space] + L-Lysine [extracellular space] → H+ [cytosol] + L-Lysine [cytosol]
   Genes: WP_025397598.1

19. Malate transport via proton symport (2 H)
   2 H+ [extracellular space] + L-Malate [extracellular space] → 2 H+ [cytosol] + L-Malate [cytosol]
   Genes: WP_025395418.1

20. Sodium proton antiporter  HNA is 11
   Sodium [cytosol] + H+ [extracellular space] → H+ [cytosol] + Sodium [extracellular space]
   Genes: WP_025393816.1 or WP_025393817.1 or WP_025393819.1 or WP_025393820.1 or WP_025393821.1 or WP_025393822.1 or WP_025395726.1 or WP_025395949.1 or WP_025396157.1 or WP_038613941.1

21. Ammonia reversible transport
   Ammonium [extracellular space] ⇌ Ammonium [cytosol]
   Genes: none (spontaneous)

22. O2 transport  diffusion
   O2 [extracellular space] ⇌ O2 [cytosol]
   Genes: none (spontaneous)

23. Phosphate reversible transport via symport
   H+ [extracellular space] + Phosphate [extracellular space] ⇌ H+ [cytosol] + Phosphate [cytosol]
   Genes: WP_025393308.1 or WP_025398337.1

24. L proline reversible transport via proton symport
   H+ [extracellular space] + L-Proline [extracellular space] ⇌ H+ [cytosol] + L-Proline [cytosol]
   Genes: WP_025396473.1

25. Pyruvate transport in via proton symport
   H+ [extracellular space] + Pyruvate [extracellular space] ⇌ H+ [cytosol] + Pyruvate [cytosol]
   Genes: WP_025395005.1

26. SO4t4 2
   2 Sodium [extracellular space] + Sulfate [extracellular space] → 2 Sodium [cytosol] + Sulfate [cytosol]
   Genes: WP_025397384.1

27. Spermidine transport out via proton antiport
   Spermidine [cytosol] + H+ [extracellular space] → H+ [cytosol] + Spermidine [extracellular space]
   Genes: WP_025395409.1

28. Succinate transport via proton symport (2 H)
   2 H+ [extracellular space] + Succinate [extracellular space] → 2 H+ [cytosol] + Succinate [cytosol]
   Genes: WP_025395418.1

29. Succinate transport via proton symport
   H+ [extracellular space] + Succinate [extracellular space] ⇌ H+ [cytosol] + Succinate [cytosol]

30. Thiamine transport in via proton symport
   H+ [extracellular space] + Thiamin [extracellular space] → H+ [cytosol] + Thiamin [cytosol]